One subsystem of smallmodel (opencobra/cobratoolbox), a genome-scale metabolic model of an organism or community that the file does not name: 7 reactions.
The model file names no subsystems; reactions are grouped by the subsystem or pathway that their identifiers have in BiGG, VMH, KEGG or MetaCyc, so a group may be only a fragment of its pathway.

- Prostaglandin E2 <-> H2O + Prostaglandin A2 in the mitochondrion. RE2078, no gene assigned.
- NAD+ + Leukotriene B4(1-) <-> NADH + 12-oxo-leukotriene B4 in the mitochondrion. Carbonyl Reductase (NADPH), no gene assigned.
- NADH + 12-oxo-leukotriene B4 <-> NAD+ + 10,11-dihydro-12-oxo-LTB4 in the mitochondrion. RE3430, no gene assigned.
- NADPH + 10,11-dihydro-12-oxo-LTB4 <-> NADP+ + 10,11-dihydro-12-epi-leukotriene B4 in the mitochondrion. Carbonyl Reductase (NADPH), no gene assigned.
- NAD+ + W-hydroxyl leukotriene B4 <-> NADH + 20-oxo-leukotriene B4 in the mitochondrion. Alcohol Dehydrogenase, no gene assigned.
- H2O + NAD+ + 20-oxo-leukotriene B4 <-> NADH + W-carboxy leukotriene B4 in the mitochondrion. Aldehyde Dehydrogenase (NAD+), no gene assigned.
- NADPH + W-carboxy leukotriene B4 <-> NADP+ + 20-COOH-10,11-dihydro-LTB4 in the mitochondrion. Carbonyl Reductase (NADPH), no gene assigned.

Subsystem: EICOSANOID METABOLISM